One subsystem of Generated by homology with MetaCyc database (JunGeng/Microbiota-D3), a genome-scale metabolic model of Roseburia intestinalis: 3 reactions and 3 genes.

1. acetate kinase, EC 2.7.2.1
   acetate + ATP <=> acetyl phosphate + ADP  (system)
   Genes: WP_006858548.1
   Rhea 11355; KEGG R00315

2. phosphate acetyltransferase;phosphotransacetylase, EC 2.3.1.8
   acetyl-CoA + phosphate <=> acetyl phosphate + coenzyme A  (system)
   Genes: WP_015561558.1
   Rhea 19524; KEGG R00230

3. pyruvate formate-lyase;pyruvate formate lyase, EC 2.3.1.54
   acetyl-CoA + formate <=> coenzyme A + pyruvate  (system)
   Genes: WP_015522214.1
   Rhea 11847; KEGG R00212

Subsystem: pyruvate fermentation to acetate IV